reduced_model (LewisLabUCSD/iCHO3K): TRANSPORT, EXTRACELLULAR (part 1 of 2)
Organism: an organism or community that the file does not name
255 reactions and 160 genes.

reaction | equation | compartment | EC | gene rule | PMID
2HBt2: 2-hydroxybutyrate cotransport with proton | 2-Hydroxybutyrate [extracellular space] + H+ [extracellular space] ⇌ H+ [cytosol] + 2-Hydroxybutyrate [cytosol] | several | - | (100768407) or (100775004) or (100772122) or (100756769) | -
5HTRPVESSEC: 5-hydroxy-L-tryptophan secretion via secretory vesicle (ATP driven) | 2 H2O [cytosol] + 2 ATP(4-) [cytosol] + 3 5-hydroxy-L-tryptophan [cytosol] → 2 H+ [cytosol] + 2 ADP(3-) [cytosol] + 2 phosphate [cytosol] + 3 5-hydroxy-L-tryptophan [extracellular space] | several | - | (100774860) or (100755842) | -
ABUTt2r: 4-aminobutyrate reversible transport in via proton symport | H+ [extracellular space] + 4-Aminobutanoate, GABA [extracellular space] ⇌ H+ [cytosol] + 4-Aminobutanoate, GABA [cytosol] | several | - | (100765800) or (100766093) | -
ABUTt4_2_r: 4-aminobutyrate reversible transport in via sodium symport (1:2) | 2 Sodium (1+) [extracellular space] + 4-Aminobutanoate, GABA [extracellular space] ⇌ 2 Sodium (1+) [cytosol] + 4-Aminobutanoate, GABA [cytosol] | several | - | (100752749) or (100760370) or (100752493) or (100752445) | -
2HCO3_NAt: bicarbonate transport (Na/HCO3 1:2 cotransport) | Sodium (1+) [extracellular space] + 2 Bicarbonate [extracellular space] ⇌ 2 Bicarbonate [cytosol] + Sodium (1+) [cytosol] | several | - | (100763623) or (100771517) | -
ESTRADIOLGLCt: estradiol glucuronide transport via bicarbonate countertransport | Bicarbonate [cytosol] + 17beta-estradiol 3-glucosiduronic acid [extracellular space] ⇌ Bicarbonate [extracellular space] + 17beta-estradiol 3-glucosiduronic acid [cytosol] | several | - | 100774298 | -
ESTRADIOLGLCt2: 17-beta-D-glucuronide transport (ATP-dependent) | H2O [cytosol] + ATP(4-) [cytosol] + 17beta-estradiol 3-glucosiduronic acid [cytosol] → H+ [cytosol] + ADP(3-) [cytosol] + phosphate [cytosol] + 17beta-estradiol 3-glucosiduronic acid [extracellular space] | several | - | (100766754) or (100689208) or (100689220) or (100767558) | -
HCO3_2NAt: bicarbonate transport (Na/HCO3 2:1 cotransport) | 2 Sodium (1+) [extracellular space] + Bicarbonate [extracellular space] ⇌ Bicarbonate [cytosol] + 2 Sodium (1+) [cytosol] | several | - | 100771517 | -
PROSTGE1t: prostaglandin transport via bicarbonate countertransport | Bicarbonate [cytosol] + prostaglandin E1(1-) [extracellular space] ⇌ Bicarbonate [extracellular space] + prostaglandin E1(1-) [cytosol] | several | - | (100760145) or (100771580) | -
HCO3_CLt: bicarbonate transport (Cl-/HCO3- exchange) | Bicarbonate [extracellular space] + Chloride [cytosol] ⇌ Bicarbonate [cytosol] + Chloride [extracellular space] | several | - | (100762427) or (100752461) or (100755180) or (100767310) | -
CLI2tex: chloride transport via iodide countertransport | Chloride [extracellular space] + 2 iodide [cytosol] → Chloride [cytosol] + 2 iodide [extracellular space] | several | - | 100757917 | -
KCC2t: K+-Cl- cotransporter (NH4+) | Chloride [extracellular space] + Ammonium [extracellular space] ⇌ Ammonium [cytosol] + Chloride [cytosol] | several | - | (100751159) or (100764745) or (100771685) or (100768413) | -
KCCt: K+-Cl- cotransport | potassium [extracellular space] + Chloride [extracellular space] ⇌ potassium [cytosol] + Chloride [cytosol] | several | - | (100751159) or (100764745) or (100771685) or (100768413) | -
NKCC2t: Na+-K+-Cl- cotransport (NH4+) | Sodium (1+) [extracellular space] + 2 Chloride [extracellular space] + Ammonium [extracellular space] ⇌ Ammonium [cytosol] + Sodium (1+) [cytosol] + 2 Chloride [cytosol] | several | - | (100761861) or (100769027) | -
NKCCt: Na+-K+-Cl- cotransport | Sodium (1+) [extracellular space] + potassium [extracellular space] + 2 Chloride [extracellular space] ⇌ Sodium (1+) [cytosol] + potassium [cytosol] + 2 Chloride [cytosol] | several | - | (100761861) or (100769027) | -
SO4CLtex: sulfate transport via chloride countertransport (2:2) | 2 Chloride [cytosol] + sulfate [extracellular space] → 2 Chloride [extracellular space] + sulfate [cytosol] | several | - | (103159861) or (100762932) or (100767475) or (100764091) or (100756633) or (100757714) | -
GLYt7_211_r: glycine reversible transport via sodium and chloride symport (2:1:1) | 2 Sodium (1+) [extracellular space] + Chloride [extracellular space] + Glycine [extracellular space] ⇌ Glycine [cytosol] + 2 Sodium (1+) [cytosol] + Chloride [cytosol] | several | - | 100774471 | -
GLYt2r: glycine reversible transport via proton symport | H+ [extracellular space] + Glycine [extracellular space] ⇌ H+ [cytosol] + Glycine [cytosol] | several | - | (100765800) or (100766093) | -
ALADGLYexR: D-alanine/glycine reversible exchange | Glycine [cytosol] + D-alanine [extracellular space] ⇌ Glycine [extracellular space] + D-alanine [cytosol] | several | - | 100689315 and 100769905 | -
DALAt2r: D-alanine transport via proton symport | H+ [extracellular space] + D-alanine [extracellular space] ⇌ H+ [cytosol] + D-alanine [cytosol] | several | - | (100765800) or (100766093) | -
GLYt4: glycine transport via sodium symport | Sodium (1+) [extracellular space] + Glycine [extracellular space] → Glycine [cytosol] + Sodium (1+) [cytosol] | several | - | (100769511) or (100689188) or (100769795) or (100751194) or (100758864) or (100769158) or (100762871) or (100762288) or (100761450) or (100774471) | -
ASCBt5: L-ascorbate transport via proton symport (1:2 ascb/na ratio) | 2 Sodium (1+) [extracellular space] + L-ascorbate [extracellular space] ⇌ 2 Sodium (1+) [cytosol] + L-ascorbate [cytosol] | several | - | (100757803) or (100761922) | -
FATP1t: fatty acid electroneutral transport | Hexadecanoate (n-C16:0) [cytosol] + Sodium (1+) [cytosol] ⇌ Sodium (1+) [extracellular space] + Hexadecanoate (n-C16:0) [extracellular space] | several | - | (100752129) or (100765865) or (100774950) or (100754190) or (100765567) or (100774029) | -
HDCAtr: fatty acid transport via diffusion | Hexadecanoate (n-C16:0) [extracellular space] ⇌ Hexadecanoate (n-C16:0) [cytosol] | several | - | (100774950) or (100774029) | -
4HPROLTASCT1: exit of hydroxy-proline across the basolateral surface of enterocytes | Sodium (1+) [extracellular space] + trans-4-hydroxy-L-proline [cytosol] + L-alanine [extracellular space] → Sodium (1+) [cytosol] + L-alanine [cytosol] + trans-4-hydroxy-L-proline [extracellular space] | several | - | 100689351 | -
ALAt2r: L-alanine reversible transport via proton symport | H+ [extracellular space] + L-alanine [extracellular space] ⇌ H+ [cytosol] + L-alanine [cytosol] | several | - | (100765800) or (100766093) | -
ASNALANaEx: L-alanine/L-asparagine Na-dependent exchange (Asn-L in) | Sodium (1+) [extracellular space] + L-alanine [cytosol] + L-asparagine [extracellular space] → Sodium (1+) [cytosol] + L-alanine [extracellular space] + L-asparagine [cytosol] | several | - | 100763902 | -
ALAASNNaEx: L-alanine/L-asparagine Na-dependent exchange (Ala-L in) | Sodium (1+) [extracellular space] + L-alanine [extracellular space] + L-asparagine [cytosol] → Sodium (1+) [cytosol] + L-alanine [cytosol] + L-asparagine [extracellular space] | several | - | 100763902 | -
CYSALANaEx: L-alanine/L-cysteine Na-dependent exchange (Cys-L in) | Sodium (1+) [extracellular space] + L-alanine [cytosol] + L-cysteine [extracellular space] → Sodium (1+) [cytosol] + L-alanine [extracellular space] + L-cysteine [cytosol] | several | - | (100689351) or (100763902) | -
ALACYSNaEx: L-alanine/L-cysteine Na-dependent exchange (Ala-L in) | Sodium (1+) [extracellular space] + L-alanine [extracellular space] + L-cysteine [cytosol] → Sodium (1+) [cytosol] + L-alanine [cytosol] + L-cysteine [extracellular space] | several | - | (100689351) or (100763902) | -
GLNALANaEx: L-alanine/L-glutamine Na-dependent exchange (Gln-L in) | Sodium (1+) [extracellular space] + L-alanine [cytosol] + L-glutamine [extracellular space] → Sodium (1+) [cytosol] + L-alanine [extracellular space] + L-glutamine [cytosol] | several | - | 100763902 | -
ALAGLNNaEx: L-alanine/L-glutamine Na-dependent exchange (Ala-L in) | Sodium (1+) [extracellular space] + L-alanine [extracellular space] + L-glutamine [cytosol] → Sodium (1+) [cytosol] + L-alanine [cytosol] + L-glutamine [extracellular space] | several | - | 100763902 | -
SERALANaEx: L-alanine/L-serine Na-dependent exchange (Ser-L in) | Sodium (1+) [extracellular space] + L-alanine [cytosol] + L-serine [extracellular space] → Sodium (1+) [cytosol] + L-alanine [extracellular space] + L-serine [cytosol] | several | - | (100689351) or (100763902) | -
ALASERNaEx: L-alanine/L-serine Na-dependent exchange (Ala-L in) | Sodium (1+) [extracellular space] + L-alanine [extracellular space] + L-serine [cytosol] → Sodium (1+) [cytosol] + L-alanine [cytosol] + L-serine [extracellular space] | several | - | (100689351) or (100763902) | -
THRALANaEx: L-alanine/L-threonine Na-dependent exchange (Thr-L in) | Sodium (1+) [extracellular space] + L-alanine [cytosol] + L-threonine [extracellular space] → Sodium (1+) [cytosol] + L-alanine [extracellular space] + L-threonine [cytosol] | several | - | (100689351) or (100763902) | -
ALAt4: Alanine-Sodium symporter | Sodium (1+) [extracellular space] + L-alanine [extracellular space] → Sodium (1+) [cytosol] + L-alanine [cytosol] | several | - | (100769511) or (100689188) or (100769795) or (100751194) or (100758864) or (100769158) or (100762871) or (100762288) | -
FATP2t: fatty acid electroneutral transport | Sodium (1+) [cytosol] + octadecenoate (n-C18:1); cis-9-Octadecenoate [cytosol] ⇌ Sodium (1+) [extracellular space] + octadecenoate (n-C18:1); cis-9-Octadecenoate [extracellular space] | several | - | (100774950) or (100765865) | -
ADNt4: adenosine transport (Na/Adn cotransport) | Sodium (1+) [extracellular space] + adenosine [extracellular space] → Sodium (1+) [cytosol] + adenosine [cytosol] | several | - | (100751684) or (100774101) | -
ADNt: adenosine facilated transport in cytosol | adenosine [extracellular space] ⇌ adenosine [cytosol] | several | - | (100761966) or (100754792) | -
FATP3t: fatty acid electroneutral transport | Sodium (1+) [cytosol] + octadecanoate (n-C18:0) [cytosol] ⇌ Sodium (1+) [extracellular space] + octadecanoate (n-C18:0) [extracellular space] | several | - | (100774950) or (100765865) | -
ALATHRNaEx: L-alanine/L-threonine Na-dependent exchange (Ala-L in) | Sodium (1+) [extracellular space] + L-alanine [extracellular space] + L-threonine [cytosol] → Sodium (1+) [cytosol] + L-alanine [cytosol] + L-threonine [extracellular space] | several | - | (100689351) or (100763902) | -
FATP6t: fatty acid electroneutral transport | Sodium (1+) [cytosol] + adrenic acid; 7Z,10Z,13Z,16Z-docosatetraenoic acid [cytosol] ⇌ Sodium (1+) [extracellular space] + adrenic acid; 7Z,10Z,13Z,16Z-docosatetraenoic acid [extracellular space] | several | - | (100752129) or (100765865) or (100774950) or (100754190) or (100765567) or (100774029) | -
ADRNt: fatty acid transport via diffusion | adrenic acid; 7Z,10Z,13Z,16Z-docosatetraenoic acid [extracellular space] ⇌ adrenic acid; 7Z,10Z,13Z,16Z-docosatetraenoic acid [cytosol] | several | - | - | -
ASNCYSNaEx: L-cysteine/L-asparagine Na-dependent exchange (Asn-L in) | Sodium (1+) [extracellular space] + L-asparagine [extracellular space] + L-cysteine [cytosol] → Sodium (1+) [cytosol] + L-asparagine [cytosol] + L-cysteine [extracellular space] | several | - | 100763902 | -
CYSASNNaEx: L-cysteine/L-asparagine Na-dependent exchange (Cys-L in) | Sodium (1+) [extracellular space] + L-asparagine [cytosol] + L-cysteine [extracellular space] → Sodium (1+) [cytosol] + L-asparagine [extracellular space] + L-cysteine [cytosol] | several | - | 100763902 | -
ASNGLNNaEx: L-glutamine/L-asparagine Na-dependent exchange (Asn-L in) | Sodium (1+) [extracellular space] + L-asparagine [extracellular space] + L-glutamine [cytosol] → Sodium (1+) [cytosol] + L-asparagine [cytosol] + L-glutamine [extracellular space] | several | - | 100763902 | -
GLNASNNaEx: L-glutamine/L-asparagine Na-dependent exchange (Gln-L in) | Sodium (1+) [extracellular space] + L-asparagine [cytosol] + L-glutamine [extracellular space] → Sodium (1+) [cytosol] + L-asparagine [extracellular space] + L-glutamine [cytosol] | several | - | 100763902 | -
ASNSERNaEx: L-serine/L-asparagine Na-dependent exchange (Asn-L in) | Sodium (1+) [extracellular space] + L-asparagine [extracellular space] + L-serine [cytosol] → Sodium (1+) [cytosol] + L-asparagine [cytosol] + L-serine [extracellular space] | several | - | 100763902 | -
r1637: Amino Acid-Polyamine-Organocation (APC) TCDB:2.A.3.8.1 | L-asparagine [cytosol] + L-cysteine [extracellular space] ⇌ L-asparagine [extracellular space] + L-cysteine [cytosol] | several | - | 100768667 and 100689315 | -
ASNt4: L-asparagine transport in via sodium symport | Sodium (1+) [extracellular space] + L-asparagine [extracellular space] → Sodium (1+) [cytosol] + L-asparagine [cytosol] | several | - | (100769511) or (100689188) or (100769795) or (100751194) or (100758864) or (100769158) or (100762871) or (100762288) | -
r1643: Amino Acid-Polyamine-Organocation (APC) TCDB:2.A.3.8.1 | L-asparagine [cytosol] + L-leucine [extracellular space] ⇌ L-asparagine [extracellular space] + L-leucine [cytosol] | several | - | 100768667 and 100689315 | -
ASNTHRNaEx: L-threonine/L-asparagine Na-dependent exchange (Asn-L in) | Sodium (1+) [extracellular space] + L-asparagine [extracellular space] + L-threonine [cytosol] → Sodium (1+) [cytosol] + L-asparagine [cytosol] + L-threonine [extracellular space] | several | - | (100763902) or (100689351) | -
r1648: Amino Acid-Polyamine-Organocation (APC) TCDB:2.A.3.8.1 | L-asparagine [cytosol] + L-proline [extracellular space] ⇌ L-proline [cytosol] + L-asparagine [extracellular space] | several | - | 100768667 and 100689315 | -
r1653: Amino Acid-Polyamine-Organocation (APC) TCDB:2.A.3.8.1 | L-asparagine [extracellular space] + L-valine [cytosol] ⇌ L-asparagine [cytosol] + L-valine [extracellular space] | several | - | 100768667 and 100689315 | -
r1654: Amino Acid-Polyamine-Organocation (APC) TCDB:2.A.3.8.1 | L-asparagine [extracellular space] + L-threonine [cytosol] ⇌ L-asparagine [cytosol] + L-threonine [extracellular space] | several | - | 100768667 and 100689315 | -
r1655: Amino Acid-Polyamine-Organocation (APC) TCDB:2.A.3.8.1 | L-asparagine [extracellular space] + L-homoserine [cytosol] ⇌ L-asparagine [cytosol] + L-homoserine [extracellular space] | several | - | 100768667 and 100689315 | -
r1656: Amino Acid-Polyamine-Organocation (APC) TCDB:2.A.3.8.1 | L-asparagine [extracellular space] + L-isoleucine [cytosol] ⇌ L-asparagine [cytosol] + L-isoleucine [extracellular space] | several | - | 100768667 and 100689315 | -
SERASNNaEx: L-serine/L-asparagine Na-dependent exchange (Ser-L in) | Sodium (1+) [extracellular space] + L-asparagine [cytosol] + L-serine [extracellular space] → Sodium (1+) [cytosol] + L-asparagine [extracellular space] + L-serine [cytosol] | several | - | 100763902 | -
FATP7t: fatty acid electroneutral transport | Sodium (1+) [cytosol] + cervonic acid, C22:6 n-3 [cytosol] ⇌ Sodium (1+) [extracellular space] + cervonic acid, C22:6 n-3 [extracellular space] | several | - | (100752129) or (100765865) or (100774950) or (100754190) or (100765567) or (100774029) | -
CRVNCtr: fatty acid transport via diffusion | cervonic acid, C22:6 n-3 [extracellular space] ⇌ cervonic acid, C22:6 n-3 [cytosol] | several | - | - | -
ASPDt6: D-aspartate transport via Na, H symport and K antiport | H+ [extracellular space] + 3 Sodium (1+) [extracellular space] + potassium [cytosol] + D-aspartate(1-) [extracellular space] → H+ [cytosol] + 3 Sodium (1+) [cytosol] + potassium [extracellular space] + D-aspartate(1-) [cytosol] | several | - | (100760895) or (100767052) or (100770833) or (100752285) or (100689464) | -
ASPDTDe: D-aspartate transport, extracellular | D-aspartate(1-) [cytosol] ⇌ D-aspartate(1-) [extracellular space] | several | - | - | -
NaKt: Na+/K+ exchanging ATPase | H2O [cytosol] + ATP(4-) [cytosol] + 3 Sodium (1+) [cytosol] + 2 potassium [extracellular space] → H+ [cytosol] + ADP(3-) [cytosol] + phosphate [cytosol] + 3 Sodium (1+) [extracellular space] + 2 potassium [cytosol] | several | 3.6.3.9 | (100760718 and 100758209) or (100760718 and 100763191) or (100760718 and 100763478) or (100760718 and 100771378) or (100757379 and 100758209) or (100757379 and 100763191) or (100757379 and 100763478) or (100757379 and 100771378) or (100765669 and 100758209) or (100765669 and 100763191) or (100765669 and 100763478) or (100765669 and 100771378) | -
NCKt: Na+/Ca2+-K+ exchange | 4 Sodium (1+) [cytosol] + potassium [extracellular space] + calcium(2+) [extracellular space] ⇌ 4 Sodium (1+) [extracellular space] + potassium [cytosol] + calcium(2+) [cytosol] | several | - | (100758236) or (100764911) or (100773154) or (100752949) or (100762640) | -
CAATPS: Ca ATPase | H2O [cytosol] + ATP(4-) [cytosol] + 2 calcium(2+) [cytosol] → ADP(3-) [cytosol] + phosphate [cytosol] + H+ [extracellular space] + 2 calcium(2+) [extracellular space] | several | - | (100759670) or (100764868) or (100764066) or (100753233) | -
ASPt6: L-aspartate transport via Na, H symport and K antiport | H+ [extracellular space] + 3 Sodium (1+) [extracellular space] + potassium [cytosol] + L-aspartate(1-) [extracellular space] → H+ [cytosol] + 3 Sodium (1+) [cytosol] + potassium [extracellular space] + L-aspartate(1-) [cytosol] | several | - | (100760895) or (100752285) or (100689464) or (100770833) or (100767052) | -
ASPte: diffusion of aspartate into blood | L-aspartate(1-) [cytosol] ⇌ L-aspartate(1-) [extracellular space] | several | - | - | -
ASPPROASCT1: aspartate intake by system ASCT-1 transporter | L-proline [cytosol] + Sodium (1+) [extracellular space] + L-aspartate(1-) [extracellular space] → Sodium (1+) [cytosol] + L-aspartate(1-) [cytosol] + L-proline [extracellular space] | several | - | 100689351 | -
FATP8t: fatty acid electroneutral transport | Sodium (1+) [cytosol] + Lignocerate; Tetracosanoic acid [cytosol] ⇌ Sodium (1+) [extracellular space] + Lignocerate; Tetracosanoic acid [extracellular space] | several | - | (100752129) or (100765865) or (100774950) or (100754190) or (100765567) or (100774029) | -
LGNCt: fatty acid transport via diffusion | Lignocerate; Tetracosanoic acid [extracellular space] ⇌ Lignocerate; Tetracosanoic acid [cytosol] | several | - | - | -
BTNt3i: Biotin transport via sodium symport | H2O [cytosol] + ATP(4-) [cytosol] + 2 Sodium (1+) [extracellular space] + Biotin [extracellular space] → H+ [cytosol] + ADP(3-) [cytosol] + phosphate [cytosol] + 2 Sodium (1+) [cytosol] + Biotin [cytosol] | several | - | 100765026 | -
BTNt2: Biotin reversible transport via proton symport | H+ [extracellular space] + Biotin [extracellular space] ⇌ H+ [cytosol] + Biotin [cytosol] | several | - | 100775004 | -
FATP9t: fatty acid electroneutral transport | Sodium (1+) [cytosol] + Nervonate; cis-15-Tetracosenoate [cytosol] ⇌ Sodium (1+) [extracellular space] + Nervonate; cis-15-Tetracosenoate [extracellular space] | several | - | (100752129) or (100765865) or (100774950) or (100754190) or (100765567) or (100774029) | -
CYSGLNNaEx: L-cysteine/L-glutamine Na-dependent exchange (Cys-L in) | Sodium (1+) [extracellular space] + L-cysteine [extracellular space] + L-glutamine [cytosol] → Sodium (1+) [cytosol] + L-cysteine [cytosol] + L-glutamine [extracellular space] | several | - | 100763902 | -
GLNCYSNaEx: L-cysteine/L-glutamine Na-dependent exchange (Gln-L in) | Sodium (1+) [extracellular space] + L-cysteine [cytosol] + L-glutamine [extracellular space] → Sodium (1+) [cytosol] + L-cysteine [extracellular space] + L-glutamine [cytosol] | several | - | 100763902 | -
CYSSERNaEx: L-serine/L-cysteine Na-dependent exchange (Cys-L in) | Sodium (1+) [extracellular space] + L-cysteine [extracellular space] + L-serine [cytosol] → Sodium (1+) [cytosol] + L-cysteine [cytosol] + L-serine [extracellular space] | several | - | (100689351) or (100763902) | -
r1635: Amino Acid-Polyamine-Organocation (APC) TCDB:2.A.3.8.1 | L-cysteine [extracellular space] + L-leucine [cytosol] ⇌ L-cysteine [cytosol] + L-leucine [extracellular space] | several | - | 100768667 and 100689315 | -
r1636: Amino Acid-Polyamine-Organocation (APC) TCDB:2.A.3.8.1 | L-proline [cytosol] + L-cysteine [extracellular space] ⇌ L-cysteine [cytosol] + L-proline [extracellular space] | several | - | 100768667 and 100689315 | -
r1638: Amino Acid-Polyamine-Organocation (APC) TCDB:2.A.3.8.1 | L-cysteine [extracellular space] + L-valine [cytosol] ⇌ L-cysteine [cytosol] + L-valine [extracellular space] | several | - | 100768667 and 100689315 | -
r1639: Amino Acid-Polyamine-Organocation (APC) TCDB:2.A.3.8.1 | L-cysteine [extracellular space] + L-threonine [cytosol] ⇌ L-cysteine [cytosol] + L-threonine [extracellular space] | several | - | 100768667 and 100689315 | -
r1640: Amino Acid-Polyamine-Organocation (APC) TCDB:2.A.3.8.1 | L-cysteine [extracellular space] + L-homoserine [cytosol] ⇌ L-cysteine [cytosol] + L-homoserine [extracellular space] | several | - | 100768667 and 100689315 | -
r1641: Amino Acid-Polyamine-Organocation (APC) TCDB:2.A.3.8.1 | L-cysteine [extracellular space] + L-isoleucine [cytosol] ⇌ L-cysteine [cytosol] + L-isoleucine [extracellular space] | several | - | 100768667 and 100689315 | -
SERCYSNaEx: L-serine/L-cysteine Na-dependent exchange (Ser-L in) | Sodium (1+) [extracellular space] + L-cysteine [cytosol] + L-serine [extracellular space] → Sodium (1+) [cytosol] + L-cysteine [extracellular space] + L-serine [cytosol] | several | - | (100689351) or (100763902) | -
CYSt4: L-cysteine reversible transport via sodium symport | Sodium (1+) [extracellular space] + L-cysteine [extracellular space] → Sodium (1+) [cytosol] + L-cysteine [cytosol] | several | - | (100769511) or (100689188) or (100769795) or (100751194) or (100758864) or (100769158) or (100762871) or (100762288) | -
THRCYSNaEx: L-cysteine/L-threonine Na-dependent exchange (Thr-L in) | Sodium (1+) [extracellular space] + L-cysteine [cytosol] + L-threonine [extracellular space] → Sodium (1+) [cytosol] + L-cysteine [extracellular space] + L-threonine [cytosol] | several | - | (100689351) or (100763902) | -
CYSTHRNaEx: L-cysteine/L-threonine Na-dependent exchange (Cys-L in) | Sodium (1+) [extracellular space] + L-cysteine [extracellular space] + L-threonine [cytosol] → Sodium (1+) [cytosol] + L-cysteine [cytosol] + L-threonine [extracellular space] | several | - | (100689351) or (100763902) | -
GLYBt4_2_r: Betaine transport (sodium symport) (2:1) | 2 Sodium (1+) [extracellular space] + glycine betaine [extracellular space] ⇌ 2 Sodium (1+) [cytosol] + glycine betaine [cytosol] | several | - | 100752445 | -
NAIt: Na+ / iodide cotransport | 2 Sodium (1+) [extracellular space] + iodide [extracellular space] ⇌ 2 Sodium (1+) [cytosol] + iodide [cytosol] | several | - | 100753604 | -
NAt: sodium transport (uniport) | Sodium (1+) [extracellular space] ⇌ Sodium (1+) [cytosol] | several | - | (100767281) or (100753604) | -
NAt3_1: sodium proton antiporter (H:NA is 1:1) | H+ [extracellular space] + Sodium (1+) [cytosol] ⇌ H+ [cytosol] + Sodium (1+) [extracellular space] | several | - | (100755928) or (100757298) or (100689320) or (100757585) or (100766142) or (100768229) or (100769981) or (100759611) or (100761317) | -
CYTDt4: cytidine transport in via sodium symport | Sodium (1+) [extracellular space] + Cytidine [extracellular space] → Sodium (1+) [cytosol] + Cytidine [cytosol] | several | - | (100751684) or (100774101) | -
CYTDt: cytidine facilated transport in cytosol | Cytidine [extracellular space] ⇌ Cytidine [cytosol] | several | - | (100761966) or (100754792) | -
NAt5: sodium/ammonium proton antiporter | Sodium (1+) [cytosol] + Ammonium [extracellular space] ⇌ Ammonium [cytosol] + Sodium (1+) [extracellular space] | several | - | (100755928) or (100757298) or (100689320) or (100757585) | -
GLNSERNaEx: L-serine/L-glutamine Na-dependent exchange (Gln-L in) | Sodium (1+) [extracellular space] + L-glutamine [extracellular space] + L-serine [cytosol] → Sodium (1+) [cytosol] + L-glutamine [cytosol] + L-serine [extracellular space] | several | - | 100763902 | -
SERGLNNaEx: L-serine/L-glutamine Na-dependent exchange (Ser-L in) | Sodium (1+) [extracellular space] + L-glutamine [cytosol] + L-serine [extracellular space] → Sodium (1+) [cytosol] + L-glutamine [extracellular space] + L-serine [cytosol] | several | - | 100763902 | -
GLNt4: L-glutamine reversible transport via sodium symport | Sodium (1+) [extracellular space] + L-glutamine [extracellular space] → Sodium (1+) [cytosol] + L-glutamine [cytosol] | several | - | (100769511) or (100689188) or (100769795) or (100751194) or (100758864) or (100769158) or (100762871) or (100762288) | -
THRGLNNaEx: L-threonine/L-glutamine Na-dependent exchange (Thr-L in) | Sodium (1+) [extracellular space] + L-glutamine [cytosol] + L-threonine [extracellular space] → Sodium (1+) [cytosol] + L-glutamine [extracellular space] + L-threonine [cytosol] | several | - | 100763902 | -
GLNTHRNaEx: L-threonine/L-glutamine Na-dependent exchange (Gln-L in) | Sodium (1+) [extracellular space] + L-glutamine [extracellular space] + L-threonine [cytosol] → Sodium (1+) [cytosol] + L-glutamine [cytosol] + L-threonine [extracellular space] | several | - | 100763902 | -
PIt9: phosphate transport in/out via two Na+ symporter | 2 Sodium (1+) [extracellular space] + phosphate [extracellular space] ⇌ phosphate [cytosol] + 2 Sodium (1+) [cytosol] | several | - | (100773189) or (100689023) or (100689025) | -
CREATt4_2_r: Creatine transport (sodium symport) (2:1) | 2 Sodium (1+) [extracellular space] + creatine [extracellular space] ⇌ 2 Sodium (1+) [cytosol] + creatine [cytosol] | several | - | 100752334 | -
SO4t4_2: sulfate transport via sodium symport | 2 Sodium (1+) [extracellular space] + sulfate [extracellular space] ⇌ 2 Sodium (1+) [cytosol] + sulfate [cytosol] | several | - | 100771284 | -
TAURt4_2_r: taurine transport (sodium symport) (2:1) | 2 Sodium (1+) [extracellular space] + Taurine; 2-aminoethanesulfonic acid [extracellular space] ⇌ 2 Sodium (1+) [cytosol] + Taurine; 2-aminoethanesulfonic acid [cytosol] | several | - | 100765478 | -
r0974: Active transport | Sodium (1+) [extracellular space] + (R)-Pantothenate [extracellular space] ⇌ Sodium (1+) [cytosol] + (R)-Pantothenate [cytosol] | several | - | - | -
r1645: Amino Acid-Polyamine-Organocation (APC) TCDB:2.A.3.8.1 | L-threonine [cytosol] + L-leucine [extracellular space] ⇌ L-threonine [extracellular space] + L-leucine [cytosol] | several | - | 100768667 and 100689315 | -
ILELAT1tc: transport of L-Isoleucine by LAT1 in association with 4F2hc, across the apical surface of the memebranes and Amino Acid-Polyamine-Organocation (APC) TCDB:2.A.3.8.1 | L-leucine [cytosol] + L-isoleucine [extracellular space] ⇌ L-leucine [extracellular space] + L-isoleucine [cytosol] | several | - | 100768667 and 100689315 | -
ILEtec: L-isoleucine transport via diffusion (extracellular to cytosol) | L-isoleucine [extracellular space] ⇌ L-isoleucine [cytosol] | several | - | (100757617) or (100767730) | -
r1652: Amino Acid-Polyamine-Organocation (APC) TCDB:2.A.3.8.1 | L-proline [extracellular space] + L-isoleucine [cytosol] ⇌ L-proline [cytosol] + L-isoleucine [extracellular space] | several | - | 100768667 and 100689315 | -
ILEt4: L-isoleucine transport in via sodium symport | Sodium (1+) [extracellular space] + L-isoleucine [extracellular space] → Sodium (1+) [cytosol] + L-isoleucine [cytosol] | several | - | (100751194) or (100758864) or (100769158) or (100762871) or (100762288) | -
r1659: Amino Acid-Polyamine-Organocation (APC) TCDB:2.A.3.8.1 | L-isoleucine [cytosol] + L-valine [extracellular space] ⇌ L-isoleucine [extracellular space] + L-valine [cytosol] | several | - | 100768667 and 100689315 | -
r1661: Amino Acid-Polyamine-Organocation (APC) TCDB:2.A.3.8.1 | L-threonine [extracellular space] + L-isoleucine [cytosol] ⇌ L-threonine [cytosol] + L-isoleucine [extracellular space] | several | - | 100768667 and 100689315 | -
r1662: Amino Acid-Polyamine-Organocation (APC) TCDB:2.A.3.8.1 | L-homoserine [extracellular space] + L-isoleucine [cytosol] ⇌ L-homoserine [cytosol] + L-isoleucine [extracellular space] | several | - | 100768667 and 100689315 | -
r1646: Amino Acid-Polyamine-Organocation (APC) TCDB:2.A.3.8.1 | L-homoserine [cytosol] + L-leucine [extracellular space] ⇌ L-homoserine [extracellular space] + L-leucine [cytosol] | several | - | 100768667 and 100689315 | -
HOMt4: L-homoserine via sodium symport | Sodium (1+) [extracellular space] + L-homoserine [extracellular space] → Sodium (1+) [cytosol] + L-homoserine [cytosol] | several | - | (100689176) or (100771829) or (100772617) | -
r1651: Amino Acid-Polyamine-Organocation (APC) TCDB:2.A.3.8.1 | L-proline [extracellular space] + L-homoserine [cytosol] ⇌ L-proline [cytosol] + L-homoserine [extracellular space] | several | - | 100768667 and 100689315 | -